pyridoxal 5'-phosphate salvage I in an organism or community that the file does not name
Subsystem of GCA_002925905.1 (dienerlab/2026_strain_course), a genome-scale metabolic model of an organism or community that the file does not name. It holds 9 reactions and 6 genes.

reaction | equation | compartment | EC | gene rule | PMID
rxn01249_c0: Pyridoxine:NADP+ 4-oxidoreductase | NADP + Pyridoxol ⇌ H+ + NADPH + Pyridoxal | cytosol | 1.1.1.65 | PRDB01000015_1_92 | -
rxn00124_c0: ATP:pyridoxal 5'-phosphotransferase | ATP + Pyridoxal → H+ + ADP + Pyridoxal phosphate | cytosol | 2.7.1.35 | PRDB01000006_1_69 or PRDB01000014_1_177 | -
rxn09071_c0: pyridoxine 5'-phosphate oxidase (anaerboic | NAD + Pyridoxine phosphate ⇌ H+ + NADH + Pyridoxal phosphate | cytosol | 1.4.3.5 | PRDB01000006_1_67 | -
rxn01251_c0: Pyridoxamine:oxygen oxidoreductase (deaminating) | H2O + O2 + PM → NH3 + H2O2 + Pyridoxal | cytosol | 1.4.3.5 | PRDB01000006_1_67 | -
rxn01252_c0: Pyridoxine:oxygen oxidoreductase (deaminating) | O2 + Pyridoxol → H2O2 + Pyridoxal | cytosol | 1.4.3.5 | PRDB01000006_1_67 or PRDB01000008_1_182 or PRDB01000009_1_137 | -
rxn01396_c0: ATP:pyridoxine 5'-phosphotransferase | ATP + Pyridoxol → H+ + ADP + Pyridoxine phosphate | cytosol | 2.7.1.35 | PRDB01000006_1_69 or PRDB01000014_1_177 | -
rxn00209_c0: Pyridoxine 5-phosphate:oxygen oxidoreductase (deaminating) | O2 + Pyridoxine phosphate → H2O2 + Pyridoxal phosphate | cytosol | 1.4.3.5 | PRDB01000006_1_67 | -
rxn01807_c0: ATP:pyridoxal 5'-phosphotransferase | ATP + PM → H+ + ADP + Pyridoxamine phosphate | cytosol | 2.7.1.35 | PRDB01000006_1_69 or PRDB01000014_1_177 | -
rxn00208_c0: Pyridoxamine-5'-phosphate:oxygen oxidoreductase (deaminating) | H2O + O2 + Pyridoxamine phosphate → NH3 + H2O2 + Pyridoxal phosphate | cytosol | 1.4.3.5 | PRDB01000006_1_67 | -